Reactions with no subsystem in an organism or community that the file does not name
Subsystem of LLm1 (Chrats-Melkonian/mi_cheese), a genome-scale metabolic model of an organism or community that the file does not name. It holds 16 reactions and 12 genes.

- Acetaldehyde + H+ + Nicotinamide adenine dinucleotide phosphate - reduced => Ethanol + Nicotinamide adenine dinucleotide phosphate in the cytosol. Alcohol dehydrogenase (ethanol, NADP) (EC 1.1.1.71), encoded by CHCC10675_ID_31_5.
- Arsenate + Reduced thioredoxin => Arsenite + H2O + Oxidized thioredoxin in the cytosol. Arsenate reductase (thioredoxin) (EC 1.20.4.4), encoded by CHCC10675_ID_57_5.
- Glutaredoxin (oxidized) + 2 Reduced glutathione => Glutaredoxin (reduced) + Oxidized glutathione in the cytosol. Glutaredoxin reductase (EC 1.8.4.2), no gene assigned.
- 2 Reduced glutathione + S-Sulfo-L-cysteine <=> L-Cysteine + Oxidized glutathione + H+ + Sulfite in the cytosol. SCYSSL, no gene assigned.
- L-Cysteine + O-Succinyl-L-homoserine => H+ + Succinate + L Cystathionine in the cytosol. O succinylhomoserine lyase  L cysteine, encoded by CHCC10675_ID_22_9.
- H2O + L Cystathionine => 2-Oxobutanoate + L-Cysteine + Ammonium in the cytosol. Cystathionine g lyase, encoded by CHCC10675_ID_18_42.
- 0.000215957 10-Formyltetrahydrofolate + 0.497466 L-Alanine + 0.000215957 S-Adenosyl-L-methionine + 0.286451 L-Arginine + 0.233442 L-Asparagine + 0.233442 L-Aspartate + 52.4155 ATP + 0.00504062 Calcium + 0.00504062 Chloride + 0.000557809 Coenzyme A + 9.68419e-05 Co2+ + 0.129292 CTP + 0.000686609 Cu2+ + 0.0886878 L-Cysteine + 0.0253397 DATP + 0.0261638 DCTP + 0.0261638 DGTP + 0.0253397 DTTP + 0.000215957 Flavin adenine dinucleotide oxidized + 0.00650293 Fe2+ + 0.00756142 Fe3+ + 0.254849 L-Glutamine + 0.254849 L-Glutamate + 0.59329 Glycine + 0.208303 GTP + 47.0666 H2O + 0.0917461 L-Histidine + 0.281354 L-Isoleucine + 0.189029 Potassium + 0.436303 L-Leucine + 0.332324 L-Lysine + 0.148832 L-Methionine + 0.00840103 Magnesium + 0.000215957 5,10-Methylenetetrahydrofolate + 0.000669178 Mn2+ + 9.68419e-05 Menaquinol 8 + 0.00177318 Nicotinamide adenine dinucleotide + 0.000432883 Nicotinamide adenine dinucleotide phosphate + 0.179414 L-Phenylalanine + 0.214074 L-Proline + 0.000215957 Pyridoxal 5'-phosphate + 0.000215957 Riboflavin + 0.208977 L-Serine + 0.004201 Sulfate + 0.000215957 5,6,7,8-Tetrahydrofolate + 0.000215957 Thiamine diphosphate + 0.245675 L-Threonine + 0.0550478 L-Tryptophan + 0.133541 L-Tyrosine + 0.0968419 Undecaprenyl-diphospho-N-acetylmuramoyl-(N-acetylglucosamine)-L-ala-D-glu-meso-2,6-diaminopimeloyl-D-ala-D-ala + 0.139553 UTP + 0.409798 L-Valine + 0.000330231 Zinc => 52.2462 ADP + 52.2462 H+ + 52.242 Phosphate + 0.749462 Diphosphate in the cytosol. Biomass reaction, no gene assigned.
- Oxidized glutathione + 2 H2O <=> 2 Reduced glutathione + Hydrogen peroxide in the extracellular space. Glutathione peroxidase, encoded by CHCC10675_ID_28_51.
- 5-Formamido-1-(5-phospho-D-ribosyl)imidazole-4-carboxamide => H2O + IMP in the cytosol. IMP cyclohydrolase (EC 3.5.4.10), encoded by CHCC10675_ID_11_10.
- (S)-2-Acetolactate + H+ + Nicotinamide adenine dinucleotide phosphate - reduced => (R)-2,3-Dihydroxy-3-methylbutanoate + Nicotinamide adenine dinucleotide phosphate in the cytosol. Acetohydroxy acid isomeroreductase (EC 1.1.1.86), encoded by CHCC10675_ID_42_10.
- Nicotinate D-ribonucleotide + Diphosphate <=> H+ + Nicotinate + 5-Phospho-alpha-D-ribose 1-diphosphate in the cytosol. Nicotinate phosphoribosyltransferase, encoded by CHCC10675_ID_7_60.
- D-Glucosamine 6-phosphate => D-Glucosamine 1-phosphate in the cytosol. Phosphoglucosamine mutase (EC 5.4.2.10), no gene assigned.
- 3-Phospho-D-glycerate <=> D-Glycerate 2-phosphate in the cytosol. Phosphoglycerate mutase (EC 5.4.2.12), encoded by CHCC10675_ID_55_22.
- Coenzyme A + Pyruvate + Ferredoxin (oxidized form 4:2) <=> Acetyl-CoA + CO2 + H+ + Ferredoxin (reduced form 4:2) in the cytosol. Pyruvate synthase, encoded by CHCC10675_ID_10_51.
- Acetoacetyl-CoA + Acetyl-CoA + H2O => Coenzyme A + H+ + Hydroxymethylglutaryl CoA C27H39N7O20P3S in the cytosol. Hydroxymethylglutaryl CoA synthase (ir) (EC 2.3.3.10), encoded by CHCC10675_ID_48_52.
- 2 H+ + 2 Nicotinamide adenine dinucleotide phosphate - reduced + Hydroxymethylglutaryl CoA C27H39N7O20P3S => Coenzyme A + 2 Nicotinamide adenine dinucleotide phosphate + R Mevalonate in the cytosol. Hydroxymethylglutaryl CoA reductase (ir) (EC 1.1.1.34), encoded by CHCC10675_ID_48_50.